SRR9206081.asm1 (Gibbons-Lab/2021_microbiome_course_data): Transport, solvent extrusion
Organism: an organism or community that the file does not name
14 reactions and 8 genes.
The model file names no subsystems; reactions are grouped by the subsystem or pathway that their identifiers have in BiGG, VMH, KEGG or MetaCyc, so a group may be only a fragment of its pathway.

1. Ampicilin  transport out via proton antiport TtgABC system  cytoplasmexternal (APCt5)
   Ampicillin [cytosol] + H+ [periplasm] -> Ampicillin [extracellular space] + H+ [cytosol]
   Genes: k141_62_8 or (k141_142_79 and k141_58_23 and k141_58_24)

2. Ampicilin  transport out via proton antiport TtgABC system  periplasmexternal (APCt6)
   Ampicillin [periplasm] + H+ [periplasm] -> Ampicillin [extracellular space] + H+ [cytosol]
   Genes: k141_62_8 or (k141_142_79 and k141_58_23 and k141_58_24)

3. Chloramphenicol extrusion (CMt2ex)
   Chloramphenicol [cytosol] + H+ [periplasm] -> Chloramphenicol [extracellular space] + H+ [cytosol]
   Genes: k141_62_8 or (k141_142_79 and k141_58_23 and k141_58_24)

4. Formaldehyde extrusion pump (FALDep)
   Formaldehyde [cytosol] + H+ [periplasm] -> Formaldehyde [extracellular space] + H+ [cytosol]
   Genes: k141_110_130 and k141_110_131 and k141_110_132

5. Formaldehyde extrusion  pp (FALDtpp2)
   Formaldehyde [cytosol] + H+ [periplasm] -> Formaldehyde [periplasm] + H+ [cytosol]
   Genes: k141_94_27

6. Indole transport out via proton antiport  cytosolexternal (INDOLEt5)
   H+ [periplasm] + Indole [cytosol] -> H+ [cytosol] + Indole [extracellular space]
   Genes: k141_62_8 or (k141_142_79 and k141_58_23 and k141_58_24)

7. Indole transport out via proton antiport  periplasmexternal (INDOLEt6)
   H+ [periplasm] + Indole [periplasm] -> H+ [cytosol] + Indole [extracellular space]
   Genes: k141_62_8 or (k141_142_79 and k141_58_23 and k141_58_24)

8. M xylene  transport out via proton antiport  cytosolexternal (MXYLt5)
   H+ [periplasm] + M-Xylene [cytosol] -> H+ [cytosol] + M-Xylene [extracellular space]
   Genes: k141_62_8 or (k141_142_79 and k141_58_23 and k141_58_24)

9. M xylene transport out via proton antiport  periplasmexternal (MXYLt6)
   H+ [periplasm] + M-Xylene [periplasm] -> H+ [cytosol] + M-Xylene [extracellular space]
   Genes: k141_62_8 or (k141_142_79 and k141_58_23 and k141_58_24)

10. P xylene  transport out via proton antiport  cytosolexternal (PXYLt5)
   H+ [periplasm] + P-methyltoluene [cytosol] -> H+ [cytosol] + P-methyltoluene [extracellular space]
   Genes: k141_62_8 or (k141_142_79 and k141_58_23 and k141_58_24)

11. P xylene transport out via proton antiport  periplasmexternal (PXYLt6)
   H+ [periplasm] + P-methyltoluene [periplasm] -> H+ [cytosol] + P-methyltoluene [extracellular space]
   Genes: k141_62_8 or (k141_142_79 and k141_58_23 and k141_58_24)

12. Toluene  transport out via proton antiport  cytosolexternal (TOLt5)
   H+ [periplasm] + Toluene [cytosol] -> H+ [cytosol] + Toluene [extracellular space]
   Genes: k141_62_8 or (k141_142_79 and k141_58_23 and k141_58_24)

13. Toluene transport out via proton antiport  periplasmexternal (TOLt6)
   H+ [periplasm] + Toluene [periplasm] -> H+ [cytosol] + Toluene [extracellular space]
   Genes: k141_62_8 or (k141_142_79 and k141_58_23 and k141_58_24)

14. Tetracycline transport via TtgABC  system (TTRCYCt5)
   H+ [periplasm] + Tetracycline [cytosol] -> H+ [cytosol] + Tetracycline [extracellular space]
   Genes: k141_62_8 or (k141_142_79 and k141_58_23 and k141_58_24)

Genes: k141_62_8, k141_142_79, k141_58_23, k141_58_24, k141_110_130, k141_110_131, k141_110_132, k141_94_27